A KEGG organism pathway
Organism: Rhodopseudomonas palustris TIE-1 (Prokaryotes > Bacteria > Alphaproteobacteria > Rhodopseudomonas)
Genes are placed on KEGG's reference pathway by orthology. The organism may not use every step.

Reactions
* 2-Bromomaleylacetate => 2-Maleylacetate. 2-Bromomaleylacetate + NADH + H+ <=> 2-Maleylacetate + NAD+ + Bromide (R07781, EC 1.3.1.32). Catalysed by maleylacetate reductase: Rpal_5309.
* Bromoxynil => 3,5-Dibromo-4-hydroxybenzamide. Bromoxynil + H2O <=> 3,5-Dibromo-4-hydroxybenzamide (R07780, EC 4.2.1.84). Catalysed by nitrile hydratase subunit alpha: Rpal_3145; nitrile hydratase subunit beta: Rpal_3146.

Compounds on the reference map, across all species
Catechol; 2-Maleylacetate; 2-Chlorobenzoate; 2-Fluorobenzoate; 3-Fluorobenzoate; 4-Chlorobenzoate; 4-Fluorobenzoate; 4-Fluorobenzoyl-CoA; 4-Hydroxybenzoyl-CoA; 3,5-Dibromo-4-hydroxybenzoate; Bromoxynil; 4-Chlorobenzoyl-CoA; 2,4-Dichlorobenzoate; 2,4-Dichlorobenzoyl-CoA; Fluorobenzene; 3,5-Dibromo-4-hydroxybenzamide; 2,6-Dibromophenol; 2,6-Dibromohydroquinone; 2-Bromomaleylacetate; 3-Fluorocatechol; 4-Fluorocatechol; 3-Fluoro-cis,cis-muconate; 2-Fluoro-cis,cis-muconate; 4-Fluoromuconolactone; 5-Fluoromuconolactone; 3-Fluorocyclohexadiene-cis,cis-1,2-diol-1-carboxylate; 5-Fluorocyclohexadiene-cis,cis-1,2-diol-1-carboxylate; 4-Fluorocyclohexadiene-cis,cis-1,2-diol-1-carboxylate; 6-Fluorocyclohexadiene-cis,cis-1,2-diol-1-carboxylate; 2-Fluorocyclohexadiene-cis,cis-1,2-diol-1-carboxylate; 4-Fluorocyclohexadiene-cis,cis-1,2-diol; 1-Fluorocyclohexadiene-cis,cis-1,2-diol

This pathway is Fluorobenzoate degradation - Rhodopseudomonas palustris TIE-1.
KEGG pathway rpt00364
Class: Metabolism > Xenobiotics biodegradation and metabolism

Related pathways
* Benzoate degradation
